Glycerophospholipid metabolism in an organism or community that the file does not name
Subsystem of Unconfirmed_Organism:_Genus_species_SEED_model (diCenzo-GC/M14_genome_analyses), a genome-scale metabolic model of an organism or community that the file does not name. It holds 13 reactions and 26 genes.
The model file names no subsystems; reactions are grouped by the subsystem or pathway that their identifiers have in BiGG, VMH, KEGG or MetaCyc, so a group may be only a fragment of its pathway.

- H2O + Serine phosphoethanolamine <-> L-Serine + H+ + Phosphoethanolamine in the cytosol_0. Serine-phosphoethanolamine ethanolaminephosphohydrolase (EC 3.1.4.13), encoded by BLJAPNOD_00151.
- CTP + Phosphoethanolamine <-> PPi + CDPethanolamine in the cytosol_0. CTP:ethanolamine-phosphate cytidylyltransferase (EC 2.7.7.14), encoded by BLJAPNOD_00823 or CDS_807.
- S-Adenosyl-L-methionine + Phosphoethanolamine <-> S-Adenosyl-homocysteine + H+ + N-Methylethanolamine phosphate in the cytosol_0. S-Adenosyl-L-methionine:ethanolamine-phosphate N-methyltransferase (EC 2.1.1.103), encoded by CDS_2455.
- S-Adenosyl-L-methionine + N-Methylethanolamine phosphate <-> S-Adenosyl-homocysteine + H+ + Phosphodimethylethanolamine in the cytosol_0. S Adenosyl L methionine methylethanolamine phosphate N methyltransferase (EC 2.1.1.103), encoded by CDS_2455.
- S-Adenosyl-L-methionine + Phosphodimethylethanolamine <-> S-Adenosyl-homocysteine + H+ + Phosphocholine in the cytosol_0. S Adenosyl L methionine phosphodimethylethanolamine N methyltransferase (EC 2.1.1.103), encoded by CDS_2455.
- H2O + Glycerophosphocholine -> H+ + Glycerol-3-phosphate + Choline in the cytosol_0. sn-Glycero-3-phosphocholine glycerophosphohydrolase (EC 3.1.4.2, 3.1.4.46), encoded by BLJAPNOD_03062 or BLJAPNOD_05376 or BLJAPNOD_03536.
- NADP + Glycerol-3-phosphate <-> NADPH + H+ + Glycerone-phosphate in the cytosol_0. sn-Glycerol-3-phosphate:NADP+ 2-oxidoreductase (EC 1.1.1.94), encoded by (BLJAPNOD_00880 or CDS_862) or (BLJAPNOD_00880 or CDS_862).
- NAD + Glycerol-3-phosphate <-> NADH + H+ + Glycerone-phosphate in the cytosol_0. sn-Glycerol-3-phosphate:NAD+ 2-oxidoreductase (EC 1.1.1.8, 1.1.1.94), encoded by (CDS_862 or BLJAPNOD_00880) or (CDS_862 or BLJAPNOD_00880).
- Glycerone-phosphate + Acyl-CoA <-> CoA + Acylglycerone phosphate in the cytosol_0. Acyl-CoA:glycerone-phosphate O-acyltransferase (EC 2.3.1.42), encoded by BLJAPNOD_00800 or CDS_785.
- FAD + H+ + Glycerol-3-phosphate <-> Glycerone-phosphate + FADH2 in the cytosol_0. sn-Glycerol-3-phosphate:(acceptor) 2-oxidoreductase (EC 1.1.5.3, 1.1.99.5), encoded by (CDS_926 or CDS_1993 or CDS_6263 or BLJAPNOD_00944 or BLJAPNOD_06349 or CDS_5837) or (BLJAPNOD_06138 or BLJAPNOD_05922).
- Sterol + Lecithin <-> 2-Lysolecithin + Steryl ester in the cytosol_0. Phosphatidylcholine:sterol O-acyltransferase (EC 2.3.1.43), encoded by CDS_38 or CDS_4132 or CDS_3673 or CDS_6810 or BLJAPNOD_04206.
- H2O + Glycerophosphoethanolamine -> H+ + Glycerol-3-phosphate + Aminoethanol in the cytosol_0. sn-Glycero-3-phosphoethanolamine glycerophosphohydrolase (EC 3.1.4.2, 3.1.4.46), encoded by BLJAPNOD_05376 or BLJAPNOD_03062 or BLJAPNOD_03536.
- Aminoethanol -> NH3 + Acetaldehyde in the cytosol_0. ethanolamine ammonia lyase acetaldehyde forming (EC 4.3.1.7), encoded by BLJAPNOD_02735 or CDS_2691.